One subsystem of AGORA2 Escherichia coli W, a genome-scale metabolic model of Escherichia coli W, version 2.01: 14 reactions and 14 genes.

- 5-amino-1-(5-phospho-D-ribosyl)imidazole + H2O → 4-Amino-5-hydroxymethyl-2-methylpyrimidine + glycolaldehyde + 0.5 O2 + phosphate in the cytosol. 4-amino-5-hydroxymethyl-2-methylpyrimidine synthetase, encoded by WFL_RS22235. MetaNetX MNXR80464.
- 4-Amino-5-hydroxymethyl-2-methylpyrimidine + ATP → 4-Amino-2-methyl-5-phosphomethylpyrimidine + ADP + H+ in the cytosol. hydroxymethylpyrimidine kinase (ATP) (EC 2.7.1.49), encoded by WFL_RS11790. MetaNetX MNXR2985.
- 4-Amino-2-methyl-5-phosphomethylpyrimidine + ATP → 2-Methyl-4-amino-5-hydroxymethylpyrimidine diphosphate + ADP in the cytosol. phosphomethylpyrimidine kinase (EC 2.7.4.7), encoded by 566546.4.2284_18.peg. MetaNetX MNXR69768.
- 2-Methyl-4-amino-5-hydroxymethylpyrimidine diphosphate + 4-Methyl-5-(2-phosphoethyl)-thiazole + H+ → Diphosphate + Thiamin monophosphate in the cytosol. thiamine-phosphate diphosphorylase (EC 2.5.1.3), encoded by WFL_RS22230. MetaNetX MNXR55960.
- H2O + Thiamin monophosphate → phosphate + Thiamin in the cytosol. Thiamin Phosphatase (EC 3.1.3.1, 3.1.3.100, 3.1.3.2), no gene assigned. KEGG R02135; MetaNetX MNXR104823.
- ATP + Thiamin → ADP + H+ + Thiamin monophosphate in the cytosol. thiamine kinase (EC 2.7.1.89), encoded by WFL_RS06215.
- ATP + Thiamin monophosphate → ADP + Thiamine diphosphate in the cytosol. thiamine-phosphate kinase (EC 2.7.4.16), encoded by WFL_RS02500.
- 2-Methyl-4-amino-5-hydroxymethylpyrimidine diphosphate + 4-Methyl-5-[2-(phosphonooxy)ethyl]-1,3-thiazole-2-carboxylate + 2 H+ ⇌ CO2 + Diphosphate + Thiamin monophosphate in the cytosol. Thiamine-phosphate diphosphorylase, encoded by 566546.4.4285_5.peg.
- 5-amino-1-(5-phospho-D-ribosyl)imidazole + H2O + NAD+ → 4-Amino-2-methyl-5-phosphomethylpyrimidine + 2 Formate + 3 H+ + NADH in the cytosol. 4-amino-2-methyl-5-phosphomethylpyrimidine synthetase, no gene assigned. MetaNetX MNXR68362.
- 5-amino-1-(5-phospho-D-ribosyl)imidazole + S-Adenosyl-L-methionine → 4-Amino-2-methyl-5-phosphomethylpyrimidine + carbon monoxide + 5-Deoxyadenosine + Formate + 2 H+ + L-methionine in the cytosol. 4-amino-2-methyl-5-phosphomethylpyrimidine synthetase, encoded by 566546.4.4286_16.peg.
- 4-Methyl-5-(2-hydroxyethyl)-thiazole + ATP → 4-Methyl-5-(2-phosphoethyl)-thiazole + ADP + H+ in the cytosol. hydroxyethylthiazole kinase (EC 2.7.1.50), encoded by WFL_RS11795. MetaNetX MNXR2946.
- Adenylyl-[ThiS protein] + S-sulfanylcysteine-[IscS protein] + NADPH ⇌ AMP + HS-[IscS protein] + NADP+ + Thiocarboxy-[ThiS protein] in the cytosol. tRNA uracil 4-sulfurtransferase, encoded by 566546.4.496_21.peg.
- 1-deoxy-D-xylulose 5-phosphate + Iminoglycine + Thiocarboxy-[ThiS protein] ⇌ 2-[(2R,5Z)-2-Carboxy-4-methylthiazol-5(2H)-ylidene]ethyl phosphate + 2 H2O + H+ + [ThiS protein] in the cytosol. Thiazole synthase, encoded by 566546.4.4282.peg.
- ATP + L-cysteine + 1-deoxy-D-xylulose 5-phosphate + L-tyrosine → 4-Hydroxy-benzyl alcohol + 4-Methyl-5-(2-phosphoethyl)-thiazole + L-alanine + AMP + CO2 + H2O + H+ + Diphosphate in the cytosol. thiazole phosphate synthesis, encoded by WFL_RS22220 and unknown gene and WFL_RS22225 and unknown genes and WFL_RS22215. MetaNetX MNXR69971.

Subsystem: Thiamine metabolism